Cardiolipin Biosynthesis CL(18:4(6Z,9Z,12Z,15Z)/18:0/22:6(4Z,7Z,10Z,13Z,16Z,19Z)/22:5(7Z,10Z,13Z,16Z,19Z)) (SMP0219628)

Organism: Homo sapiens
Category: Metabolite Pathway / Metabolic

Description
Cardiolipin (CL) is an important component of the inner mitochondrial membrane where it constitutes about 20% of the total lipid composition. It is essential for the optimal function of numerous enzymes that are involved in mitochondrial energy metabolism (Wikipedia). Cardiolipin biosynthesis occurs mainly in the mitochondria, but there also exists an alternative synthesis route for CDP-diacylglycerol that takes place in the endoplasmic reticulum. This second route may supplement this pathway. All membrane-localized enzymes are coloured dark green in the image. First, dihydroxyacetone phosphate (or glycerone phosphate) from glycolysis is used by the cytosolic enzyme glycerol-3-phosphate dehydrogenase [NAD(+)] to synthesize sn-glycerol 3-phosphate. Second, the mitochondrial outer membrane enzyme glycerol-3-phosphate acyltransferase esterifies an acyl-group to the sn-1 position of sn-glycerol 3-phosphate to form 1-acyl-sn-glycerol 3-phosphate (lysophosphatidic acid or LPA). Third, the enzyme 1-acyl-sn-glycerol-3-phosphate acyltransferase converts LPA into phosphatidic acid (PA or 1,2-diacyl-sn-glycerol 3-phosphate) by esterifying an acyl-group to the sn-2 position of the glycerol backbone. PA is then transferred to the inner mitochondrial membrane to continue cardiolipin synthesis. Fourth, magnesium-dependent phosphatidate cytidylyltransferase catalyzes the conversion of PA into CDP-diacylglycerol. Fifth, CDP-diacylglycerol--glycerol-3-phosphate 3-phosphatidyltransferase synthesizes phosphatidylglycerophosphate (PGP). Sixth, phosphatidylglycerophosphatase and protein-tyrosine phosphatase dephosphorylates PGP to form phosphatidylglycerol (PG). Last, cardiolipin synthase catalyzes the synthesis of cardiolipin by transferring a phosphatidyl group from a second CDP-diacylglycerol to PG. It requires a divalent metal cation cofactor.

Proteins
Glycerol-3-phosphate dehydrogenase [NAD(+)], cytoplasmic (GPD1, P21695); 1-Acyl-sn-glycerol-3-phosphate acyltransferase epsilon (AGPAT5, Q9NUQ2); Phosphatidate cytidylyltransferase 2 (CDS2, O95674); CDP-diacylglycerol--glycerol-3-phosphate 3-phosphatidyltransferase, mitochondrial (PGS1, Q32NB8); Phosphatidylglycerophosphatase and protein-tyrosine phosphatase 1 (PTPMT1, Q8WUK0); Cardiolipin synthase (CRLS1, Q9UJA2); Glycerol-3-phosphate acyltransferase

Genes in the diagram
GPAM

Metabolites
CDP-DG(22:6(4Z,7Z,10Z,13Z,16Z,19Z)/22:5(7Z,10Z,13Z,16Z,19Z)); Coenzyme A; Cytidine monophosphate; Cytidine triphosphate; Dihydroxyacetone phosphate; Glycerol 3-phosphate; Hydrogen Ion; LysoPA(18:4(6Z,9Z,12Z,15Z)/0:0); NAD; NADH; PA(18:4(6Z,9Z,12Z,15Z)/18:0); PG(16:0/16:0); Phosphate; Pyrophosphate; Stearidonoyl-CoA; Stearoyl-CoA; Water

Reactions among these elements
1. Dihydroxyacetone phosphate + NADH => Glycerol 3-phosphate + NAD; catalyst: Glycerol-3-phosphate dehydrogenase [NAD(+)], cytoplasmic (GPD1)
2. Stearidonoyl-CoA + Glycerol 3-phosphate => Coenzyme A + LysoPA(18:4(6Z,9Z,12Z,15Z)/0:0); catalyst: Glycerol-3-phosphate acyltransferase (GPAM)

References
PMID 16678169, PMID 21173190, PMID 22409430, PMID 18238778, PMID 24549054, PMID 7772607, PMID 14702039, PMID 17974005